Microbial metabolism in diverse environments - Methylobacterium sp. AMS5 (part 2 of 2)
KEGG pathway meta01120
Organism: Methylobacterium sp. AMS5 (Prokaryotes > Bacteria > Alphaproteobacteria > Methylobacterium)
Genes are placed on KEGG's reference pathway by orthology. The organism may not use every step.

[Further reactions]
* Glycolate <=> Glyoxylate. Glycolate + NAD+ <=> Glyoxylate + NADH + H+ (R00717, EC 1.1.1.26, 1.1.1.29). Catalysed by glyoxylate reductase: Y590_01600; glycerate dehydrogenase: Y590_08585.
* Succinate + 2-Hydroxy-2,4-pentadienoate <=> 2-Hydroxy-6-oxonona-2,4-diene-1,9-dioate. 2-Hydroxy-2,4-pentadienoate + Succinate <=> 2-Hydroxy-6-oxonona-2,4-diene-1,9-dioate + H2O (R02603, EC 3.7.1.14). Catalysed by 2-hydroxy-6-oxonona-2,4-dienedioate hydrolase: Y590_18820.
* Pyruvate <=> Phosphoenolpyruvate. ATP + Pyruvate <=> ADP + Phosphoenolpyruvate (R00200, EC 2.7.1.40). Catalysed by pyruvate kinase: Y590_13210.
* Pyruvate <=> Acetyl-CoA. Pyruvate + CoA + NAD+ <=> Acetyl-CoA + CO2 + NADH + H+ (R00209, EC 1.2.1.104). Catalysed by pyruvate dehydrogenase E1 component subunit alpha: Y590_13440; pyruvate dehydrogenase E1 component subunit beta: Y590_13445; dihydrolipoyl dehydrogenase: Y590_07765, Y590_13460, Y590_20340; pyruvate dehydrogenase E2 component (dihydrolipoyllysine-residue acetyltransferase): Y590_13455.
* Succinate semialdehyde <=> Succinate. Succinate semialdehyde + NAD+ + H2O <=> Succinate + NADH + H+ (R00713, EC 1.2.1.16). Catalysed by succinate-semialdehyde dehydrogenase / glutarate-semialdehyde dehydrogenase: Y590_21010.
* Succinate semialdehyde <=> Succinate. Succinate semialdehyde + NADP+ + H2O <=> Succinate + NADPH + H+ (R00714, EC 1.2.1.16, 1.2.1.79). Catalysed by succinate-semialdehyde dehydrogenase / glutarate-semialdehyde dehydrogenase: Y590_21010.
* (S)-3-Hydroxybutanoyl-CoA <=> Acetoacetyl-CoA. (S)-3-Hydroxybutanoyl-CoA + NADP+ <=> Acetoacetyl-CoA + NADPH + H+ (R01976, EC 1.1.1.157). Catalysed by 3-hydroxybutyryl-CoA dehydrogenase: Y590_07220.
* L-Glutamate <=> L-Glutamine. 2 L-Glutamate + NADP+ <=> L-Glutamine + 2-Oxoglutarate + NADPH + H+ (R00114, EC 1.4.1.13). Catalysed by glutamate synthase (NADPH) large chain: Y590_15960; glutamate synthase (NADPH) small chain: gltD.
* 2-Oxoglutarate <=> Succinyl-CoA. 2-Oxoglutarate + CoA + NAD+ <=> Succinyl-CoA + CO2 + NADH + H+ (R08549, EC 1.2.1.105). Catalysed by 2-oxoglutarate dehydrogenase E1 component: sucA (Y590_07750); dihydrolipoyl dehydrogenase: Y590_07765, Y590_13460, Y590_20340; 2-oxoglutarate dehydrogenase E2 component (dihydrolipoamide succinyltransferase): Y590_07755.
* 4-Aminobutanoate <=> Succinate semialdehyde. 4-Aminobutanoate + Pyruvate <=> Succinate semialdehyde + L-Alanine (R10178, EC 2.6.1.96). Catalysed by 4-aminobutyrate---pyruvate transaminase: Y590_14055.
* L-Glutamate <=> L-Glutamyl-tRNA(Glu). tRNA(Glu) + L-Glutamate + ATP <=> L-Glutamyl-tRNA(Glu) + Diphosphate + AMP (R05578, EC 6.1.1.17). Catalysed by glutamyl-tRNA synthetase: Y590_23950, Y590_24295.
* 5-Aminolevulinate <=> Porphobilinogen. 2 5-Aminolevulinate <=> Porphobilinogen + 2 H2O (R00036, EC 4.2.1.24). Catalysed by porphobilinogen synthase: Y590_21175.
* Porphobilinogen <=> Hydroxymethylbilane. 4 Porphobilinogen + H2O <=> Hydroxymethylbilane + 4 Ammonia (R00084, EC 2.5.1.61). Catalysed by hydroxymethylbilane synthase: Y590_24775.
* Hydroxymethylbilane <=> Uroporphyrinogen III. Hydroxymethylbilane <=> Uroporphyrinogen III + H2O (R03165, EC 4.2.1.75). Catalysed by uroporphyrinogen-III synthase: Y590_02735.
* Uroporphyrinogen III <=> Precorrin 2. 2 S-Adenosyl-L-methionine + Uroporphyrinogen III <=> 2 S-Adenosyl-L-homocysteine + Precorrin 2 (R03194, EC 2.1.1.107). Catalysed by uroporphyrin-III C-methyltransferase / precorrin-2 dehydrogenase / sirohydrochlorin ferrochelatase: Y590_15730.
* Precorrin 2 <=> Sirohydrochlorin. Precorrin 2 + NAD+ <=> Sirohydrochlorin + NADH + H+ (R03947, EC 1.3.1.76). Catalysed by uroporphyrin-III C-methyltransferase / precorrin-2 dehydrogenase / sirohydrochlorin ferrochelatase: Y590_15730.
* 3-Phospho-D-glycerate <=> 3-Phosphonooxypyruvate. 3-Phospho-D-glycerate + NAD+ <=> 3-Phosphonooxypyruvate + NADH + H+ (R01513, EC 1.1.1.95). Catalysed by D-3-phosphoglycerate dehydrogenase / 2-oxoglutarate reductase: Y590_00495, Y590_02355.
* D-Fructose 6-phosphate <=> D-Erythrose 4-phosphate. D-Fructose 6-phosphate + Orthophosphate <=> Acetyl phosphate + D-Erythrose 4-phosphate + H2O (R00761, EC 4.1.2.22). Catalysed by xylulose-5-phosphate/fructose-6-phosphate phosphoketolase: Y590_01837, Y590_01838, Y590_16360.
* D-Ribose 5-phosphate <=> 5-Phospho-alpha-D-ribose 1-diphosphate. ATP + D-Ribose 5-phosphate <=> AMP + 5-Phospho-alpha-D-ribose 1-diphosphate (R01049, EC 2.7.6.1). Catalysed by ribose-phosphate pyrophosphokinase: Y590_19080.
* D-Lysine <=> 6-Amino-2-oxohexanoate. D-Lysine + 2-Oxo acid <=> 6-Amino-2-oxohexanoate + D-Amino acid (R02851, EC 2.6.1.21). Catalysed by D-alanine transaminase: Y590_03985.
* L-Serine <=> O-Acetyl-L-serine. L-Serine + Acetyl-CoA <=> O-Acetyl-L-serine + CoA (R00586, EC 2.3.1.30). Catalysed by serine O-acetyltransferase: Y590_04840, cysE (Y590_10100).
* Hydrogen sulfide + O-Acetyl-L-serine <=> Acetate + L-Cysteine. O-Acetyl-L-serine + Hydrogen sulfide <=> L-Cysteine + Acetate (R00897, EC 2.5.1.47). Catalysed by cysteine synthase: Y590_03875, Y590_06440.
* L-Serine <=> 5,10-Methylenetetrahydromethanopterin. L-Serine + 5,6,7,8-Tetrahydromethanopterin <=> 5,10-Methylenetetrahydromethanopterin + Glycine + H2O (R09099, EC 2.1.2.1). Catalysed by glycine hydroxymethyltransferase: Y590_15480.
* 5,10-Methylenetetrahydromethanopterin <=> 5,10-Methenyltetrahydromethanopterin. 5,10-Methylenetetrahydromethanopterin + NADP+ <=> 5,10-Methenyltetrahydromethanopterin + NADPH (R08059, EC 1.5.1.-). Catalysed by methylenetetrahydrofolate/methylenetetrahydromethanopterin dehydrogenase (NADP+): Y590_08590; methylene-tetrahydromethanopterin dehydrogenase: Y590_08760.
* 2-Phospho-D-glycerate <=> 3-Phospho-D-glycerate (R01518, EC 5.4.2.11). Catalysed by 2,3-bisphosphoglycerate-dependent phosphoglycerate mutase: Y590_11945.
* alpha-D-Glucose 6-phosphate <=> beta-D-Fructose 6-phosphate (R02740, EC 5.3.1.9). Catalysed by transaldolase / glucose-6-phosphate isomerase: Y590_22955.
* 4-Maleylacetoacetate <=> 4-Fumarylacetoacetate (R03181, EC 5.2.1.2). Catalysed by maleylacetoacetate isomerase: Y590_12650.
* 3-Fumarylpyruvate <=> Fumarate + Pyruvate. 3-Fumarylpyruvate + H2O <=> Fumarate + Pyruvate (R01085, EC 3.7.1.20). Catalysed by fumarylpyruvate hydrolase: Y590_17075.
* 3,4-Dihydroxybenzoate <=> 3-Carboxy-cis,cis-muconate. 3,4-Dihydroxybenzoate + Oxygen <=> 3-Carboxy-cis,cis-muconate (R01631, EC 1.13.11.3). Catalysed by protocatechuate 3,4-dioxygenase, alpha subunit: Y590_19165; protocatechuate 3,4-dioxygenase, beta subunit: Y590_19160.
* Formate <=> CO2. Formate + NAD+ <=> H+ + CO2 + NADH (R00519, EC 1.17.1.9). Catalysed by formate dehydrogenase major subunit: Y590_01430, Y590_22455; formate dehydrogenase iron-sulfur subunit: Y590_01435, Y590_22450; formate dehydrogenase subunit delta: Y590_22460; formate dehydrogenase subunit gamma: Y590_01440, Y590_22445.
* 4-Hydroxybenzoate <=> 3,4-Dihydroxybenzoate. 4-Hydroxybenzoate + Oxygen + NADPH + H+ <=> 3,4-Dihydroxybenzoate + NADP+ + H2O (R01298, EC 1.14.13.2). Catalysed by p-hydroxybenzoate 3-monooxygenase: Y590_19150.
* 2,3-Dihydroxytoluene <=> 2-Hydroxy-6-keto-2,4-heptadienoate. 2,3-Dihydroxytoluene + Oxygen <=> 2-Hydroxy-6-keto-2,4-heptadienoate (R04089, EC 1.13.11.2). Catalysed by catechol 2,3-dioxygenase: Y590_20230.
* Formylmethanofuran <=> Formate. Formylmethanofuran + H2O <=> Formate + Methanofuran (R08060, EC 1.2.7.12). Catalysed by formylmethanofuran dehydrogenase subunit A: Y590_08745; formylmethanofuran dehydrogenase subunit B: Y590_08750; formylmethanofuran dehydrogenase subunit C: Y590_08735.
* Formaldehyde <=> Formate. Formaldehyde + NAD+ + H2O <=> Formate + NADH + H+ (R00604, EC 1.2.1.46). Catalysed by glutathione-independent formaldehyde dehydrogenase: Y590_00715.
* Formaldehyde <=> 5,10-Methylenetetrahydromethanopterin. 5,6,7,8-Tetrahydromethanopterin + Formaldehyde <=> 5,10-Methylenetetrahydromethanopterin + H2O (R08058, EC 4.2.1.147). Catalysed by 5,6,7,8-tetrahydromethanopterin hydro-lyase: Y590_06750, Y590_08785, Y590_15320.
* Methylamine <=> N-Methyl-L-glutamate. Methylamine + L-Glutamate <=> Ammonia + N-Methyl-L-glutamate (R01586, EC 2.1.1.21). Catalysed by methylamine---glutamate N-methyltransferase subunit A: Y590_07805; methylamine---glutamate N-methyltransferase subunit B: Y590_07810; methylamine---glutamate N-methyltransferase subunit C: Y590_07815.
* N-Methyl-L-glutamate <=> Formaldehyde. N-Methyl-L-glutamate + Acceptor + H2O <=> L-Glutamate + Formaldehyde + Reduced acceptor (R00609, EC 1.5.99.5). Catalysed by methylglutamate dehydrogenase subunit A: Y590_07795; methylglutamate dehydrogenase subunit B: Y590_07790; methylglutamate dehydrogenase subunit C: Y590_07785; methylglutamate dehydrogenase subunit D: Y590_07780.
* 3-Hydroxybenzaldehyde <=> 3-Hydroxybenzoate. 3-Hydroxybenzaldehyde + NAD+ + H2O <=> 3-Hydroxybenzoate + NADH + H+ (R07667, EC 1.2.1.28). Catalysed by benzaldehyde dehydrogenase (NAD): Y590_19205.
* 4-Hydroxybenzaldehyde <=> 4-Hydroxybenzoate. 4-Hydroxybenzaldehyde + NAD+ + H2O <=> 4-Hydroxybenzoate + NADH + H+ (R01293, EC 1.2.1.28). Catalysed by benzaldehyde dehydrogenase (NAD): Y590_19205.
* D-Gluconic acid <=> 6-Phospho-D-gluconate. ATP + D-Gluconic acid <=> ADP + 6-Phospho-D-gluconate (R01737, EC 2.7.1.12). Catalysed by gluconokinase: Y590_17005.
* D-Gluconic acid <=> 2-Keto-D-gluconic acid. D-Gluconic acid + FAD <=> 2-Keto-D-gluconic acid + FADH2 (R01741, EC 1.1.99.3). Catalysed by gluconate 2-dehydrogenase alpha chain: Y590_08055; gluconate 2-dehydrogenase gamma chain: Y590_08050.
* L-Aspartate 4-semialdehyde <=> (2S,4S)-4-Hydroxy-2,3,4,5-tetrahydrodipicolinate. L-Aspartate 4-semialdehyde + Pyruvate <=> (2S,4S)-4-Hydroxy-2,3,4,5-tetrahydrodipicolinate + H2O (R10147, EC 4.3.3.7). Catalysed by 4-hydroxy-tetrahydrodipicolinate synthase: Y590_02540, Y590_15575.
* 3-Hydroxypimeloyl-CoA <=> 3-Oxopimeloyl-CoA. 3-Hydroxypimeloyl-CoA + NAD+ <=> 3-Oxopimeloyl-CoA + NADH + H+ (R05305, EC 1.1.1.35). Catalysed by 3-hydroxyacyl-CoA dehydrogenase / enoyl-CoA hydratase / 3-hydroxybutyryl-CoA epimerase: Y590_15830, Y590_22170.
* Xanthine <=> Urate. Xanthine + NAD+ + H2O <=> Urate + NADH + H+ (R02103, EC 1.17.1.4). Catalysed by xanthine dehydrogenase YagR molybdenum-binding subunit: Y590_03110, Y590_13585, Y590_18120; xanthine dehydrogenase YagS FAD-binding subunit: Y590_03105, Y590_13580, Y590_18115; xanthine dehydrogenase YagT iron-sulfur-binding subunit: Y590_03100, Y590_13575, Y590_18110.
* 5-Hydroxyisourate <=> 5-Hydroxy-2-oxo-4-ureido-2,5-dihydro-1H-imidazole-5-carboxylate. 5-Hydroxyisourate + H2O <=> 5-Hydroxy-2-oxo-4-ureido-2,5-dihydro-1H-imidazole-5-carboxylate (R06601, EC 3.5.2.17). Catalysed by 5-hydroxyisourate hydrolase: Y590_08315, Y590_14670.
* (S)-Allantoin <=> Allantoate. (S)-Allantoin + H2O <=> Allantoate (R02425, EC 3.5.2.5). Catalysed by allantoinase: Y590_08310.
* Urea <=> HCO3- + Ammonia. Urea + 2 H2O <=> HCO3- + 2 Ammonia (R13420, EC 3.5.1.5). Catalysed by urease subunit alpha: ureC (Y590_05035), ureC (Y590_05910), ureC (Y590_14635); urease subunit beta: ureB (Y590_05905); urease subunit gamma: ureA (Y590_05900); urease subunit gamma/beta: Y590_05030, Y590_14650.
* Ammonia <=> L-Glutamine. ATP + L-Glutamate + Ammonia <=> ADP + Orthophosphate + L-Glutamine (R00253, EC 6.3.1.2). Catalysed by glutamine synthetase: Y590_11465, glnA (Y590_11470), Y590_18500.
* (S)-Ureidoglycine <=> (S)-Ureidoglycolate. (S)-Ureidoglycine + H2O <=> (S)-Ureidoglycolate + Ammonia (R05554, EC 3.5.3.26). Catalysed by (S)-ureidoglycine aminohydrolase: Y590_08295.
* Acrylic acid <=> Acrylamide. Acrylic acid + Ammonia <=> Acrylamide + H2O (R05551, EC 3.5.1.4). Catalysed by amidase: Y590_06085, amiE (Y590_16540).
* 3'-Phosphoadenylyl sulfate <=> Adenylyl sulfate. 3'-Phosphoadenylyl sulfate + H2O <=> Adenylyl sulfate + Orthophosphate (R00508, EC 3.1.3.7). Catalysed by 3'(2'), 5'-bisphosphate nucleotidase: Y590_07135.
* Sulfite <=> Sulfate. Sulfite + H2O + 2 Ferricytochrome c <=> Sulfate + 2 Ferrocytochrome c + 2 H+ (R00528, EC 1.8.2.1). Catalysed by sulfite dehydrogenase (cytochrome) subunit B: Y590_17330; sulfite dehydrogenase (cytochrome) subunit A: Y590_17335.
* O-Succinyl-L-homoserine + Hydrogen sulfide <=> L-Homocysteine + Succinate (R01288, EC 2.5.1.48). Catalysed by cystathionine gamma-synthase: Y590_13800.
* Thiosulfate <=> Sulfite. Thiosulfate + Cyanide ion <=> Sulfite + Thiocyanate (R01931, EC 2.8.1.1). Catalysed by thiosulfate/3-mercaptopyruvate sulfurtransferase: sseA (Y590_12265).
* D-Glucose 1-phosphate <=> UDP-glucose. UTP + D-Glucose 1-phosphate <=> Diphosphate + UDP-glucose (R00289, EC 2.7.7.9). Catalysed by UTP--glucose-1-phosphate uridylyltransferase: Y590_16005.
* UDP-glucose <=> UDP-glucuronate. UDP-glucose + H2O + 2 NAD+ <=> UDP-glucuronate + 2 NADH + 2 H+ (R00286, EC 1.1.1.22). Catalysed by UDPglucose 6-dehydrogenase: Y590_09060, Y590_14690.
* O-Phospho-L-serine <=> L-Serine. O-Phospho-L-serine + H2O <=> L-Serine + Orthophosphate (R00582, EC 3.1.3.3). Catalysed by phosphoserine phosphatase: Y590_12735.
* (R)-Lactate <=> Pyruvate. (R)-Lactate + NAD+ <=> Pyruvate + NADH + H+ (R00704, EC 1.1.1.28). Catalysed by D-lactate dehydrogenase: Y590_16335.
* Ethanol <=> Acetaldehyde. Ethanol + NAD+ <=> Acetaldehyde + NADH + H+ (R00754, EC 1.1.1.1). Catalysed by alcohol / (R,R)-butanediol / aldehyde dehydrogenase: Y590_17595.
* D-Fructose 1-phosphate <=> Glycerone phosphate. D-Fructose 1-phosphate <=> Glycerone phosphate + D-Glyceraldehyde (R02568, EC 4.1.2.13). Catalysed by fructose-bisphosphate aldolase, class II: Y590_11430.
* alpha-D-Glucose <=> beta-D-Glucose (R01602, EC 5.1.3.3). Catalysed by aldose 1-epimerase: Y590_13875.
* D-Glucono-1,5-lactone <=> D-Gluconic acid. D-Glucono-1,5-lactone + H2O <=> D-Gluconic acid (R01519, EC 3.1.1.17). Catalysed by gluconolactonase: Y590_02100.
* beta-D-Glucose <=> beta-D-Glucose 6-phosphate. ATP + beta-D-Glucose <=> ADP + beta-D-Glucose 6-phosphate (R01600, EC 2.7.1.2). Catalysed by glucokinase: Y590_22410.
* alpha-D-Glucose <=> alpha-D-Glucose 6-phosphate. ATP + alpha-D-Glucose <=> ADP + alpha-D-Glucose 6-phosphate (R01786, EC 2.7.1.2). Catalysed by glucokinase: Y590_22410.
* D-Glucose 1-phosphate <=> alpha-D-Glucose 6-phosphate (R00959, EC 5.4.2.2). Catalysed by phosphoglucomutase: Y590_13955; phosphomannomutase / phosphoglucomutase: Y590_20555.
* 2,4,6/3,5-Pentahydroxycyclohexanone <=> 3D-3,5/4-Trihydroxycyclohexane-1,2-dione. 2,4,6/3,5-Pentahydroxycyclohexanone <=> 3D-3,5/4-Trihydroxycyclohexane-1,2-dione + H2O (R02782, EC 4.2.1.44). Catalysed by inosose dehydratase: Y590_08000.
* 3D-3,5/4-Trihydroxycyclohexane-1,2-dione <=> 5-Deoxy-D-glucuronate. 3D-3,5/4-Trihydroxycyclohexane-1,2-dione + H2O <=> 5-Deoxy-D-glucuronate (R08603, EC 3.7.1.22). Catalysed by 3D-(3,5/4)-trihydroxycyclohexane-1,2-dione acylhydrolase (decyclizing): Y590_08020.
* Benzoyl phosphate <=> Benzoate. Benzoyl phosphate + H2O <=> Benzoate + Orthophosphate (R01421, EC 3.6.1.7). Catalysed by acylphosphatase: Y590_14545.
* Pyridoxine <=> Pyridoxal. Pyridoxine + NADP+ <=> Pyridoxal + NADPH + H+ (R01708, EC 1.1.1.65). Catalysed by pyridoxine 4-dehydrogenase: Y590_23988.
* Pyridoxamine <=> Pyridoxal. Pyridoxamine + H2O + Oxygen <=> Pyridoxal + Ammonia + Hydrogen peroxide (R01710, EC 1.4.3.5). Catalysed by pyridoxamine 5'-phosphate oxidase: Y590_21250, Y590_21465.
* Pyridoxine <=> Pyridoxal. Pyridoxine + Oxygen <=> Pyridoxal + Hydrogen peroxide (R01711, EC 1.4.3.5). Catalysed by pyridoxamine 5'-phosphate oxidase: Y590_21250, Y590_21465.
* L-Homoserine <=> O-Phospho-L-homoserine. ATP + L-Homoserine <=> ADP + O-Phospho-L-homoserine (R01771, EC 2.7.1.39). Catalysed by homoserine kinase type II: Y590_12395.
* O-Phospho-L-homoserine <=> L-Threonine. O-Phospho-L-homoserine + H2O <=> L-Threonine + Orthophosphate (R01466, EC 4.2.3.1). Catalysed by threonine synthase: Y590_15900.
* L-Threonine <=> Glycine. L-Threonine <=> Glycine + Acetaldehyde (R00751, EC 4.1.2.48). Catalysed by threonine aldolase: Y590_15205, Y590_23800.
* L-Homoserine <=> L-Aspartate 4-semialdehyde. L-Homoserine + NAD+ <=> L-Aspartate 4-semialdehyde + NADH + H+ (R01773, EC 1.1.1.3). Catalysed by homoserine dehydrogenase: Y590_09365.
* L-Homoserine <=> L-Aspartate 4-semialdehyde. L-Homoserine + NADP+ <=> L-Aspartate 4-semialdehyde + NADPH + H+ (R01775, EC 1.1.1.3). Catalysed by homoserine dehydrogenase: Y590_09365.
* L-Homoserine <=> O-Succinyl-L-homoserine. Succinyl-CoA + L-Homoserine <=> CoA + O-Succinyl-L-homoserine (R01777, EC 2.3.1.46). Catalysed by homoserine O-acetyltransferase/O-succinyltransferase: Y590_08410, Y590_16560, Y590_20265; homoserine O-succinyltransferase/O-acetyltransferase: Y590_23570.
* (S)-Lactaldehyde <=> (S)-Lactate. (S)-Lactaldehyde + NAD+ + H2O <=> (S)-Lactate + NADH + H+ (R01446, EC 1.2.1.22). Catalysed by lactaldehyde dehydrogenase / glycolaldehyde dehydrogenase: Y590_05675.
* 2,4-Diketo-3-deoxy-L-fuconate <=> (S)-Lactate. 2,4-Diketo-3-deoxy-L-fuconate + H2O <=> (S)-Lactate + Pyruvate (R10691, EC 3.7.1.26). Catalysed by 2,4-didehydro-3-deoxy-L-rhamnonate hydrolase: Y590_19955.
* epsilon-Caprolactone <=> 6-Hydroxyhexanoic acid. epsilon-Caprolactone + H2O <=> 6-Hydroxyhexanoic acid (R03751, EC 3.1.1.17). Catalysed by gluconolactonase: Y590_02100.
* N-Succinyl-LL-2,6-diaminoheptanedioate <=> LL-2,6-Diaminoheptanedioate. N-Succinyl-LL-2,6-diaminoheptanedioate + H2O <=> Succinate + LL-2,6-Diaminoheptanedioate (R02734, EC 3.5.1.18). Catalysed by succinyl-diaminopimelate desuccinylase: Y590_07685.
* LL-2,6-Diaminoheptanedioate <=> meso-2,6-Diaminoheptanedioate (R02735, EC 5.1.1.7). Catalysed by diaminopimelate epimerase: Y590_13075.
* meso-2,6-Diaminoheptanedioate <=> L-Lysine. meso-2,6-Diaminoheptanedioate <=> L-Lysine + CO2 (R00451, EC 4.1.1.20). Catalysed by diaminopimelate decarboxylase: Y590_08540, Y590_16820.
* Vanillate <=> 3,4-Dihydroxybenzoate. Vanillate + Oxygen + NADH + H+ <=> 3,4-Dihydroxybenzoate + NAD+ + H2O + Formaldehyde (R05274, EC 1.14.13.82). Catalysed by vanillate monooxygenase: Y590_19195; vanillate monooxygenase ferredoxin subunit: Y590_19200.
* L-Fuculose 1-phosphate <=> (S)-Lactaldehyde + Glycerone phosphate. L-Fuculose 1-phosphate <=> Glycerone phosphate + (S)-Lactaldehyde (R02262, EC 4.1.2.17). Catalysed by L-fuculose-phosphate aldolase: Y590_24390.
* 2-Carboxy-2,5-dihydro-5-oxofuran-2-acetate <=> 3-Carboxy-cis,cis-muconate (R03307, EC 5.5.1.2). Catalysed by 3-carboxy-cis,cis-muconate cycloisomerase: Y590_19175.
* 2-Carboxy-2,5-dihydro-5-oxofuran-2-acetate <=> 2-Oxo-2,3-dihydrofuran-5-acetate. 2-Carboxy-2,5-dihydro-5-oxofuran-2-acetate <=> 2-Oxo-2,3-dihydrofuran-5-acetate + CO2 (R03470, EC 4.1.1.44). Catalysed by 3-oxoadipate enol-lactonase / 4-carboxymuconolactone decarboxylase: Y590_19180.
* (2E)-5-Methylhexa-2,4-dienoyl-CoA <=> 3-Hydroxy-5-methylhex-4-enoyl-CoA. (2E)-5-Methylhexa-2,4-dienoyl-CoA + H2O <=> 3-Hydroxy-5-methylhex-4-enoyl-CoA (R08093, EC 4.2.1.17). Catalysed by 3-hydroxyacyl-CoA dehydrogenase / enoyl-CoA hydratase / 3-hydroxybutyryl-CoA epimerase: Y590_15830, Y590_22170.
* 3-Hydroxy-5-methylhex-4-enoyl-CoA <=> 5-Methyl-3-oxo-4-hexenoyl-CoA. 3-Hydroxy-5-methylhex-4-enoyl-CoA + NAD+ <=> 5-Methyl-3-oxo-4-hexenoyl-CoA + NADH + H+ (R08094, EC 1.1.1.35). Catalysed by 3-hydroxyacyl-CoA dehydrogenase / enoyl-CoA hydratase / 3-hydroxybutyryl-CoA epimerase: Y590_15830, Y590_22170.
* 4-Hydroxyphenylglyoxylate <=> 4-Hydroxybenzaldehyde. 4-Hydroxyphenylglyoxylate <=> 4-Hydroxybenzaldehyde + CO2 (R02672, EC 4.1.1.7). Catalysed by benzoylformate decarboxylase: Y590_12050.
* O-Phospho-L-serine <=> 3-Phosphonooxypyruvate. O-Phospho-L-serine + 2-Oxoglutarate <=> 3-Phosphonooxypyruvate + L-Glutamate (R04173, EC 2.6.1.52). Catalysed by phosphoserine aminotransferase: Y590_02350.
* 2,3,4,5-Tetrahydrodipicolinate <=> (2S,4S)-4-Hydroxy-2,3,4,5-tetrahydrodipicolinate. 2,3,4,5-Tetrahydrodipicolinate + NAD+ + H2O <=> (2S,4S)-4-Hydroxy-2,3,4,5-tetrahydrodipicolinate + NADH + H+ (R04198, EC 1.17.1.8). Catalysed by 4-hydroxy-tetrahydrodipicolinate reductase: Y590_11950.
* 2,3,4,5-Tetrahydrodipicolinate <=> (2S,4S)-4-Hydroxy-2,3,4,5-tetrahydrodipicolinate. 2,3,4,5-Tetrahydrodipicolinate + NADP+ + H2O <=> (2S,4S)-4-Hydroxy-2,3,4,5-tetrahydrodipicolinate + NADPH + H+ (R04199, EC 1.17.1.8). Catalysed by 4-hydroxy-tetrahydrodipicolinate reductase: Y590_11950.
* Protoanemonin <=> cis-Acetylacrylate. Protoanemonin + H2O <=> cis-Acetylacrylate (R05510, EC 3.1.1.45). Catalysed by carboxymethylenebutenolidase: Y590_08635.
* 2,3,4,5-Tetrahydrodipicolinate <=> N-Succinyl-2-L-amino-6-oxoheptanedioate. Succinyl-CoA + 2,3,4,5-Tetrahydrodipicolinate + H2O <=> CoA + N-Succinyl-2-L-amino-6-oxoheptanedioate (R04365, EC 2.3.1.117). Catalysed by 2,3,4,5-tetrahydropyridine-2,6-dicarboxylate N-succinyltransferase: Y590_07355.
* N-Succinyl-LL-2,6-diaminoheptanedioate <=> N-Succinyl-2-L-amino-6-oxoheptanedioate. N-Succinyl-LL-2,6-diaminoheptanedioate + 2-Oxoglutarate <=> N-Succinyl-2-L-amino-6-oxoheptanedioate + L-Glutamate (R04475, EC 2.6.1.17). Catalysed by acetylornithine/N-succinyldiaminopimelate aminotransferase: Y590_20305; N-succinyldiaminopimelate aminotransferase: Y590_12000.
* cis-4-Carboxymethylenebut-2-en-4-olide <=> 2-Maleylacetate. cis-4-Carboxymethylenebut-2-en-4-olide + H2O <=> 2-Maleylacetate (R03893, EC 3.1.1.45). Catalysed by carboxymethylenebutenolidase: Y590_08635.
* 3-Sulfocatechol <=> 2-Hydroxymuconate. 3-Sulfocatechol + Oxygen + H2O <=> 2-Hydroxymuconate + Sulfite (R07795, EC 1.13.11.2). Catalysed by catechol 2,3-dioxygenase: Y590_20230.
* Ethanol <=> Acetaldehyde. Ethanol + 2 Ferricytochrome c <=> 2 Ferrocytochrome c + Acetaldehyde + 2 H+ (R05198, EC 1.1.2.8). Catalysed by alcohol dehydrogenase (cytochrome c): Y590_05690.
* 2-Chloroethanol <=> Chloroacetaldehyde. 2-Chloroethanol + 2 Ferricytochrome c <=> Chloroacetaldehyde + 2 Ferrocytochrome c + 2 H+ (R05285, EC 1.1.2.8). Catalysed by alcohol dehydrogenase (cytochrome c): Y590_05690.
* Chloroacetic acid <=> Glycolate. Chloroacetic acid + H2O <=> Glycolate + Hydrochloric acid (R05287, EC 3.8.1.2, 3.8.1.3). Catalysed by 2-haloacid dehalogenase: Y590_16110; haloacetate dehalogenase: Y590_19025.
* 2-Chloroethanol <=> Chloroacetaldehyde. 2-Chloroethanol + 2 Ferricytochrome cL <=> Chloroacetaldehyde + 2 Ferrocytochrome cL + 2 H+ (R09128, EC 1.1.2.7). Catalysed by methanol dehydrogenase (cytochrome c) subunit 1: Y590_20685; methanol dehydrogenase (cytochrome c) subunit 2: Y590_20670.
* 3-Vinylcatechol <=> 2-Hydroxy-6-oxoocta-2,4,7-trienoate. 3-Vinylcatechol + Oxygen <=> 2-Hydroxy-6-oxoocta-2,4,7-trienoate (R05404, EC 1.13.11.2). Catalysed by catechol 2,3-dioxygenase: Y590_20230.
* Phenylpropanoate <=> cis-3-(Carboxy-ethyl)-3,5-cyclo-hexadiene-1,2-diol. Phenylpropanoate + Oxygen + NADH + H+ <=> cis-3-(Carboxy-ethyl)-3,5-cyclo-hexadiene-1,2-diol + NAD+ (R06782, EC 1.14.12.19). Catalysed by 3-phenylpropionate/trans-cinnamate dioxygenase ferredoxin reductase component: Y590_03895.
* 4-Chlorocatechol <=> 5-Chloro-2-hydroxymuconic semialdehyde. 4-Chlorocatechol + Oxygen <=> 5-Chloro-2-hydroxymuconic semialdehyde (R05406, EC 1.13.11.2). Catalysed by catechol 2,3-dioxygenase: Y590_20230.
* Lactoyl-CoA <=> (S)-Lactate. Lactoyl-CoA + Acetate <=> (S)-Lactate + Acetyl-CoA (R05508, EC 2.8.3.1). Catalysed by propionate CoA-transferase: Y590_09880.
* cis-2-Chloro-4-carboxymethylenebut-2-en-1,4-olide <=> 2-Chloromaleylacetate. cis-2-Chloro-4-carboxymethylenebut-2-en-1,4-olide + H2O <=> 2-Chloromaleylacetate (R05511, EC 3.1.1.45). Catalysed by carboxymethylenebutenolidase: Y590_08635.
* trans-4-Carboxymethylenebut-2-en-4-olide <=> 2-Maleylacetate. trans-4-Carboxymethylenebut-2-en-4-olide + H2O <=> 2-Maleylacetate (R06838, EC 3.1.1.45). Catalysed by carboxymethylenebutenolidase: Y590_08635.
* 1-Carboxybiuret <=> Urea-1,3-dicarboxylate. 1-Carboxybiuret + H2O <=> Urea-1,3-dicarboxylate + Ammonia (R12333, EC 3.5.1.131). Catalysed by 1-carboxybiuret hydrolase: Y590_08125.
* Urea-1-carboxylate <=> CO2. Urea-1-carboxylate + H2O <=> 2 CO2 + 2 Ammonia (R00005, EC 3.5.1.54). Catalysed by allophanate hydrolase: Y590_18470.
* Biuret <=> Urea-1-carboxylate. Biuret + H2O <=> Urea-1-carboxylate + Ammonia (R05563, EC 3.5.1.84). Catalysed by biuret amidohydrolase: Y590_08185.
* N-Cyclohexylformamide <=> Cyclohexyl isocyanide. N-Cyclohexylformamide <=> Cyclohexyl isocyanide + H2O (R05771, EC 4.2.1.103). Catalysed by cyclohexyl-isocyanide hydratase: Y590_04890, Y590_16250.
* 2,5-Dichloro-carboxymethylenebut-2-en-4-olide <=> 2,5-Dichloro-4-oxohex-2-enedioate. 2,5-Dichloro-carboxymethylenebut-2-en-4-olide + H2O <=> 2,5-Dichloro-4-oxohex-2-enedioate (R06835, EC 3.1.1.45). Catalysed by carboxymethylenebutenolidase: Y590_08635.
* 2-Phenylacetamide <=> Phenylacetic acid. 2-Phenylacetamide + H2O <=> Phenylacetic acid + Ammonia (R02540, EC 3.5.1.4). Catalysed by amidase: Y590_06085, amiE.
* Phenylacetonitrile <=> Phenylacetic acid. Phenylacetonitrile + 2 H2O <=> Phenylacetic acid + Ammonia (R07855, EC 3.5.5.1). Catalysed by nitrilase: Y590_04875.
* alpha-Oxo-benzeneacetic acid <=> Benzaldehyde. alpha-Oxo-benzeneacetic acid <=> Benzaldehyde + CO2 (R01764, EC 4.1.1.7). Catalysed by benzoylformate decarboxylase: Y590_12050.
* Benzonitrile <=> Benzoate. Benzonitrile + 2 H2O <=> Benzoate + Ammonia (R05591, EC 3.5.5.1). Catalysed by nitrilase: Y590_04875.
* Benzamide <=> Benzoate. Benzamide + H2O <=> Benzoate + Ammonia (R05590, EC 3.5.1.4). Catalysed by amidase: Y590_06085, amiE.
* Trinitrotoluene <=> 4-Hydroxylamino-2,6-dinitrotoluene. Trinitrotoluene + 2 NADPH + 2 H+ <=> 4-Hydroxylamino-2,6-dinitrotoluene + 2 NADP+ + H2O (R08014, EC 1.-.-.-). Catalysed by N-ethylmaleimide reductase: Y590_00570, Y590_09770.
* Trinitrotoluene <=> 4-Hydroxylamino-2,6-dinitrotoluene. Trinitrotoluene + 2 NADH + 2 H+ <=> 4-Hydroxylamino-2,6-dinitrotoluene + 2 NAD+ + H2O (R08017, EC 1.-.-.-). Catalysed by N-ethylmaleimide reductase: Y590_00570, Y590_09770.
* Trinitrotoluene <=> 2-Hydroxylamino-4,6-dinitrotoluene. Trinitrotoluene + 2 NADH + 2 H+ <=> 2-Hydroxylamino-4,6-dinitrotoluene + 2 NAD+ + H2O (R08042, EC 1.-.-.-). Catalysed by N-ethylmaleimide reductase: Y590_00570, Y590_09770.
* Links (R)-(+)-Citronellal and Citronellate. (R)-(+)-Citronellal + NAD+ + H2O <=> Citronellate + NADH + H+ (R08087, EC 1.2.1.-). Catalysed by citronellol/citronellal dehydrogenase: Y590_17860.
* Links (S)-(-)-Citronellal and Citronellate. (S)-(-)-Citronellal + NAD+ + H2O <=> Citronellate + NADH + H+ (R08096, EC 1.2.1.-). Catalysed by citronellol/citronellal dehydrogenase: Y590_17860.
* 5-Fluoromuconolactone <=> 2-Maleylacetate. 5-Fluoromuconolactone + H2O <=> 2-Maleylacetate + Hydrofluoric acid (R08120, EC 3.1.1.45). Catalysed by carboxymethylenebutenolidase: Y590_08635.
* 4-Fluoromuconolactone <=> 2-Maleylacetate. 4-Fluoromuconolactone + H2O <=> 2-Maleylacetate + Hydrofluoric acid (R08121, EC 3.1.1.45). Catalysed by carboxymethylenebutenolidase: Y590_08635.
* Ethanol <=> Acetaldehyde. Ethanol + 2 Ferricytochrome cL <=> Acetaldehyde + 2 Ferrocytochrome cL + 2 H+ (R09127, EC 1.1.2.7). Catalysed by methanol dehydrogenase (cytochrome c) subunit 1: Y590_20685; methanol dehydrogenase (cytochrome c) subunit 2: Y590_20670.
* 2,3,5-Trichlorodienelactone <=> 2,3,5-Trichloromaleylacetate. 2,3,5-Trichlorodienelactone + H2O <=> 2,3,5-Trichloromaleylacetate (R09136, EC 3.1.1.45). Catalysed by carboxymethylenebutenolidase: Y590_08635.
* 3-Chloro-2-methyldienelactone <=> 3-Chloro-2-methylmaleylacetate. 3-Chloro-2-methyldienelactone + H2O <=> 3-Chloro-2-methylmaleylacetate (R09220, EC 3.1.1.45). Catalysed by carboxymethylenebutenolidase: Y590_08635.
* 2-Chloro-5-methyl-cis-dienelactone <=> 2-Chloro-5-methylmaleylacetate. 2-Chloro-5-methyl-cis-dienelactone + H2O <=> 2-Chloro-5-methylmaleylacetate (R09222, EC 3.1.1.45). Catalysed by carboxymethylenebutenolidase: Y590_08635.
* Links beta-Citronellol and (R)-(+)-Citronellal. beta-Citronellol + NAD+ <=> (R)-(+)-Citronellal + NADH + H+ (R10125, EC 1.1.1.-). Catalysed by citronellol/citronellal dehydrogenase: Y590_17860.
* Links (-)-Citronellol and (S)-(-)-Citronellal. (-)-Citronellol + NAD+ <=> (S)-(-)-Citronellal + NADH + H+ (R10126, EC 1.1.1.-). Catalysed by citronellol/citronellal dehydrogenase: Y590_17860.
* Methanesulfonic acid <=> Sulfite. Methanesulfonic acid + Reduced FMN + Oxygen <=> FMN + Sulfite + H2O + Formaldehyde (R10206, EC 1.14.14.34, 1.14.14.5). Catalysed by FMN reductase: Y590_16710; alkanesulfonate monooxygenase: Y590_16730.
* Oxamate <=> Ammonia + Oxalate. Oxamate + H2O <=> Oxalate + Ammonia (R11617, EC 3.5.1.126). Catalysed by oxamate amidohydrolase: Y590_04220, Y590_24800.
* Guanidine <=> Carboxyguanidine. ATP + Guanidine + HCO3- <=> ADP + Orthophosphate + Carboxyguanidine (R13626, EC 6.3.4.26). Catalysed by urea/guanidine carboxylase: Y590_18480.
* Carboxyguanidine <=> Urea-1-carboxylate. Carboxyguanidine + H2O <=> Urea-1-carboxylate + Ammonia (R13628, EC 3.5.1.140). Catalysed by carboxyguanidine deiminase: Y590_18490; carboxyguanidine deiminase: Y590_18485.
* Triuret <=> 1-Carboxybiuret. Triuret + H2O <=> 1-Carboxybiuret + Ammonia (R13636, EC 3.5.2.-). Catalysed by triuret hydrolase: Y590_08135.

[Other genes on the map]
* Y590_22775: 2Fe-2S ferredoxin [K04755]
* Y590_20680: protein moxJ [K16254]
* Y590_20675: cytochrome [K16255]
* Y590_20655: MxaA protein [K16256]
* Y590_20650: von Willebrand factor [K16257]
* Y590_20645: MxaK protein [K16258]
* Y590_20640: von Willebrand factor [K16259]
* Y590_20635: MxaD protein [K16260]
* Y590_18090: alkanesulfonate monooxygenase [K17228; EC 1.14.14.35]
* Y590_19210: crotonase [K18383; EC 4.1.2.61]
* Y590_19170: 3-keto-5-aminohexanoate cleavage enzyme [K27848; EC 2.3.1.318]
* Y590_23975: 3-keto-5-aminohexanoate cleavage enzyme [K27848; EC 2.3.1.318]

[Modules complete in this genome]
* Formaldehyde assimilation, serine pathway (M00346)
* Pentose phosphate pathway (Pentose phosphate cycle) (M00004)
* Pentose phosphate pathway, oxidative phase, glucose-6P => ribulose-5P (M00006)
* Pentose phosphate pathway, non-oxidative phase, fructose-6P => ribose-5P (M00007)
* Entner-Doudoroff pathway, glucose-6P => glyceraldehyde-3P + pyruvate (M00008)
* Assimilatory sulfate reduction, sulfate => H2S (M00176)
* Assimilatory nitrate reduction, nitrate => ammonia (M00531)
* Phosphate acetyltransferase-acetate kinase pathway, acetyl-CoA => acetate (M00579)
* CAM (Crassulacean acid metabolism), dark (M00168)
* CAM (Crassulacean acid metabolism), light (M00169)

[Related pathways]
* Glycolysis / Gluconeogenesis; Citrate cycle (TCA cycle); Pentose phosphate pathway; Fructose and mannose metabolism; Ascorbate and aldarate metabolism; Purine metabolism; Glycine, serine and threonine metabolism; Lysine biosynthesis; Lysine degradation; Tyrosine metabolism; Phenylalanine metabolism; Chlorocyclohexane and chlorobenzene degradation; Benzoate degradation; Fluorobenzoate degradation; Inositol phosphate metabolism; Pyruvate metabolism; Xylene degradation; Toluene degradation; Chloroalkane and chloroalkene degradation; Aminobenzoate degradation; Glyoxylate and dicarboxylate metabolism; Nitrotoluene degradation; Styrene degradation; Methane metabolism; Carbon fixation by Calvin cycle; Other carbon fixation pathways; Vitamin B6 metabolism; Nicotinate and nicotinamide metabolism; Atrazine degradation; Limonene degradation; Pinene, camphor and geraniol degradation; Nitrogen metabolism; Sulfur metabolism; Caprolactam degradation
